One subsystem of Gut microbiome atlas model msp_0390, a genome-scale metabolic model of Bacteroides sp. CAG:1076 (metagenomic species pangenome msp_0390): 10 reactions.
The model file names no subsystems; reactions are grouped by the subsystem or pathway that their identifiers have in BiGG, VMH, KEGG or MetaCyc, so a group may be only a fragment of its pathway.

1. Acetyl-CoA:acetyl-CoA C-acetyltransferase, EC 2.3.1.16, 2.3.1.9
   CoA + Acetoacetyl-CoA -> 2 Acetyl-CoA  (cytosol)

2. Palmitoyl-CoA:oxygen 2-oxidoreductase, EC 1.3.3.6, 1.3.99.3, 1.3.99.13, 1.3.99.-
   FADH2 + (2E)-Hexadecenoyl-CoA -> FAD + Palmitoyl-CoA  (cytosol)

3. (S)-3-Hydroxybutanoyl-CoA hydro-lyase, EC 4.2.1.17
   (S)-3-Hydroxybutyryl-CoA <-> H2O + Crotonyl-CoA  (cytosol)

4. Butanoyl-CoA:oxygen 2-oxidoreductase, EC 1.3.3.6, 1.3.99.2, 1.3.99.3, 1.3.99.-
   Crotonyl-CoA + FADH2 -> FAD + Butyryl-CoA  (cytosol)

5. Octanoyl-CoA:oxygen 2-oxidoreductase, EC 1.3.3.6, 1.3.99.3, 1.3.99.13, 1.3.99.-
   FADH2 + (2E)-Octenoyl-CoA -> FAD + Octanoyl-CoA  (cytosol)

6. Lauroyl-CoA:(acceptor) 2,3-oxidoreductase, EC 1.3.3.6, 1.3.99.3, 1.3.99.13, 1.3.99.-
   FADH2 + (2E)-Dodecenoyl-CoA -> FAD + Lauroyl-CoA  (cytosol)

7. Tetradecanoyl-CoA:(acceptor) 2,3-oxidoreductase, EC 1.3.3.6, 1.3.99.3, 1.3.99.13, 1.3.99.-
   FADH2 + (2E)-Tetradecenoyl-CoA -> FAD + Myristoyl-CoA  (cytosol)

8. Hexanoyl-CoA:(acceptor) 2,3-oxidoreductase, EC 1.3.3.6, 1.3.99.2, 1.3.99.3, 1.3.99.13, 1.3.99.-
   FADH2 + (2E)-Hexenoyl-CoA -> FAD + Hexanoyl-CoA  (cytosol)

9. Decanoyl-CoA:(acceptor) 2,3-oxidoreductase, EC 1.3.3.6, 1.3.99.3, 1.3.99.13, 1.3.99.-
   FADH2 + (2E)-Decenoyl-CoA -> FAD + Decanoyl-CoA  (cytosol)

10. Rubredoxin:NAD+ oxidoreductase, EC 1.18.1.1, 1.18.1.4
   NAD + Reduced rubredoxin <-> NADH + H+ + Oxidized rubredoxin  (cytosol)

Subsystem: Fatty Acid Degradation